A KEGG organism pathway
Organism: Erwinia persicina (Prokaryotes > Bacteria > Enterobacteria > Erwinia) (part 1 of 9)
Projected from a reference pathway through KEGG orthologs, so not all of it need apply to this organism.

Reaction sequence 1
(1) Acetyl-[acyl-carrier protein] + Malonyl-[acyl-carrier protein] <=> Acetoacetyl-[acp]. Acetyl-[acyl-carrier protein] + Malonyl-[acyl-carrier protein] <=> Acetoacetyl-[acp] + CO2 + Acyl-carrier protein (R04355, EC 2.3.1.179, 2.3.1.41). Catalysed by 3-oxoacyl-[acyl-carrier-protein] synthase I: CI789_03040, CI789_12915; 3-oxoacyl-[acyl-carrier-protein] synthase II: fabF (CI789_10320), fabF (CI789_20140).
(2) Acetoacetyl-[acp] <=> (3R)-3-Hydroxybutanoyl-[acyl-carrier protein]. (3R)-3-Hydroxybutanoyl-[acyl-carrier protein] + NADP+ <=> Acetoacetyl-[acp] + NADPH + H+ (R04533, EC 1.1.1.100). Catalysed by 3-oxoacyl-[acyl-carrier protein] reductase: CI789_05500, CI789_05875, fabG (CI789_10330), CI789_12910, CI789_21465, CI789_22805.
(3) (3R)-3-Hydroxybutanoyl-[acyl-carrier protein] <=> But-2-enoyl-[acyl-carrier protein]. (3R)-3-Hydroxybutanoyl-[acyl-carrier protein] <=> But-2-enoyl-[acyl-carrier protein] + H2O (R04428, EC 4.2.1.59). Catalysed by 3-hydroxyacyl-[acyl-carrier protein] dehydratase / trans-2-decenoyl-[acyl-carrier protein] isomerase: CI789_10935; 3-hydroxyacyl-[acyl-carrier-protein] dehydratase: fabZ (CI789_14405).
(4) But-2-enoyl-[acyl-carrier protein] <=> Butyryl-[acp]. Butyryl-[acp] + NAD+ <=> But-2-enoyl-[acyl-carrier protein] + NADH + H+ (R04429, EC 1.3.1.9). Catalysed by enoyl-[acyl-carrier protein] reductase / trans-2-enoyl-CoA reductase (NAD+): CI789_08275.
(5) Butyryl-[acp] + Malonyl-[acyl-carrier protein] <=> 3-Oxohexanoyl-[acp]. Butyryl-[acp] + Malonyl-[acyl-carrier protein] <=> 3-Oxohexanoyl-[acp] + CO2 + Acyl-carrier protein (R04952, EC 2.3.1.179, 2.3.1.41). Catalysed by 3-oxoacyl-[acyl-carrier-protein] synthase I: CI789_03040, CI789_12915; 3-oxoacyl-[acyl-carrier-protein] synthase II: fabF.
(6) 3-Oxohexanoyl-[acp] <=> (3R)-3-Hydroxyhexanoyl-[acyl-carrier protein]. (3R)-3-Hydroxyhexanoyl-[acyl-carrier protein] + NADP+ <=> 3-Oxohexanoyl-[acp] + NADPH + H+ (R04953, EC 1.1.1.100). Catalysed by 3-oxoacyl-[acyl-carrier protein] reductase: CI789_05500, CI789_05875, fabG, CI789_12910, CI789_21465, CI789_22805.
(7) (3R)-3-Hydroxyhexanoyl-[acyl-carrier protein] <=> trans-Hex-2-enoyl-[acp]. (3R)-3-Hydroxyhexanoyl-[acyl-carrier protein] <=> trans-Hex-2-enoyl-[acp] + H2O (R04954, EC 4.2.1.59). Catalysed by 3-hydroxyacyl-[acyl-carrier protein] dehydratase / trans-2-decenoyl-[acyl-carrier protein] isomerase: CI789_10935; 3-hydroxyacyl-[acyl-carrier-protein] dehydratase: fabZ.
(8) trans-Hex-2-enoyl-[acp] <=> Hexanoyl-[acp]. Hexanoyl-[acp] + NAD+ <=> trans-Hex-2-enoyl-[acp] + NADH + H+ (R04955, EC 1.3.1.9). Catalysed by enoyl-[acyl-carrier protein] reductase / trans-2-enoyl-CoA reductase (NAD+): CI789_08275.
(9) Hexanoyl-[acp] + Malonyl-[acyl-carrier protein] <=> 3-Oxooctanoyl-[acp]. Hexanoyl-[acp] + Malonyl-[acyl-carrier protein] <=> 3-Oxooctanoyl-[acp] + CO2 + Acyl-carrier protein (R04957, EC 2.3.1.179, 2.3.1.41). Catalysed by 3-oxoacyl-[acyl-carrier-protein] synthase I: CI789_03040, CI789_12915; 3-oxoacyl-[acyl-carrier-protein] synthase II: fabF.
(10) 3-Oxooctanoyl-[acp] <=> (3R)-3-Hydroxyoctanoyl-[acyl-carrier protein]. (3R)-3-Hydroxyoctanoyl-[acyl-carrier protein] + NADP+ <=> 3-Oxooctanoyl-[acp] + NADPH + H+ (R04536, EC 1.1.1.100). Catalysed by 3-oxoacyl-[acyl-carrier protein] reductase: CI789_05500, CI789_05875, fabG, CI789_12910, CI789_21465, CI789_22805.
(11) (3R)-3-Hydroxyoctanoyl-[acyl-carrier protein] <=> trans-Oct-2-enoyl-[acp]. (3R)-3-Hydroxyoctanoyl-[acyl-carrier protein] <=> trans-Oct-2-enoyl-[acp] + H2O (R04537, EC 4.2.1.59). Catalysed by 3-hydroxyacyl-[acyl-carrier protein] dehydratase / trans-2-decenoyl-[acyl-carrier protein] isomerase: CI789_10935; 3-hydroxyacyl-[acyl-carrier-protein] dehydratase: fabZ.
(12) trans-Oct-2-enoyl-[acp] <=> Octanoyl-[acp]. Octanoyl-[acp] + NAD+ <=> trans-Oct-2-enoyl-[acp] + NADH + H+ (R04958, EC 1.3.1.9). Catalysed by enoyl-[acyl-carrier protein] reductase / trans-2-enoyl-CoA reductase (NAD+): CI789_08275.
(13) Octanoyl-[acp] + Malonyl-[acyl-carrier protein] <=> 3-Oxodecanoyl-[acp]. Octanoyl-[acp] + Malonyl-[acyl-carrier protein] <=> 3-Oxodecanoyl-[acp] + CO2 + Acyl-carrier protein (R04960, EC 2.3.1.179, 2.3.1.41). Catalysed by 3-oxoacyl-[acyl-carrier-protein] synthase I: CI789_03040, CI789_12915; 3-oxoacyl-[acyl-carrier-protein] synthase II: fabF.
(14) 3-Oxodecanoyl-[acp] <=> (3R)-3-Hydroxydecanoyl-[acyl-carrier protein]. (3R)-3-Hydroxydecanoyl-[acyl-carrier protein] + NADP+ <=> 3-Oxodecanoyl-[acp] + NADPH (R04534, EC 1.1.1.100). Catalysed by 3-oxoacyl-[acyl-carrier protein] reductase: CI789_05500, CI789_05875, fabG, CI789_12910, CI789_21465, CI789_22805.
(15) (3R)-3-Hydroxydecanoyl-[acyl-carrier protein] <=> trans-Dec-2-enoyl-[acp]. (3R)-3-Hydroxydecanoyl-[acyl-carrier protein] <=> trans-Dec-2-enoyl-[acp] + H2O (R04535, EC 4.2.1.59). Catalysed by 3-hydroxyacyl-[acyl-carrier protein] dehydratase / trans-2-decenoyl-[acyl-carrier protein] isomerase: CI789_10935; 3-hydroxyacyl-[acyl-carrier-protein] dehydratase: fabZ.
(16) trans-Dec-2-enoyl-[acp] <=> Decanoyl-[acp]. Decanoyl-[acp] + NAD+ <=> trans-Dec-2-enoyl-[acp] + NADH + H+ (R04961, EC 1.3.1.9). Catalysed by enoyl-[acyl-carrier protein] reductase / trans-2-enoyl-CoA reductase (NAD+): CI789_08275.
(17) Decanoyl-[acp] + Malonyl-[acyl-carrier protein] <=> 3-Oxododecanoyl-[acp]. Decanoyl-[acp] + Malonyl-[acyl-carrier protein] <=> 3-Oxododecanoyl-[acp] + CO2 + Acyl-carrier protein (R04963, EC 2.3.1.179, 2.3.1.41). Catalysed by 3-oxoacyl-[acyl-carrier-protein] synthase I: CI789_03040, CI789_12915; 3-oxoacyl-[acyl-carrier-protein] synthase II: fabF.
(18) 3-Oxododecanoyl-[acp] <=> (3R)-3-Hydroxydodecanoyl-[acyl-carrier protein]. (3R)-3-Hydroxydodecanoyl-[acyl-carrier protein] + NADP+ <=> 3-Oxododecanoyl-[acp] + NADPH + H+ (R04964, EC 1.1.1.100). Catalysed by 3-oxoacyl-[acyl-carrier protein] reductase: CI789_05500, CI789_05875, fabG, CI789_12910, CI789_21465, CI789_22805.
(19) (3R)-3-Hydroxydodecanoyl-[acyl-carrier protein] <=> trans-Dodec-2-enoyl-[acp]. (3R)-3-Hydroxydodecanoyl-[acyl-carrier protein] <=> trans-Dodec-2-enoyl-[acp] + H2O (R04965, EC 4.2.1.59). Catalysed by 3-hydroxyacyl-[acyl-carrier protein] dehydratase / trans-2-decenoyl-[acyl-carrier protein] isomerase: CI789_10935; 3-hydroxyacyl-[acyl-carrier-protein] dehydratase: fabZ.
(20) trans-Dodec-2-enoyl-[acp] <=> Dodecanoyl-[acyl-carrier protein]. Dodecanoyl-[acyl-carrier protein] + NAD+ <=> trans-Dodec-2-enoyl-[acp] + NADH + H+ (R04724, EC 1.3.1.9). Catalysed by enoyl-[acyl-carrier protein] reductase / trans-2-enoyl-CoA reductase (NAD+): CI789_08275.
(21) Dodecanoyl-[acyl-carrier protein] + Malonyl-[acyl-carrier protein] <=> 3-Oxotetradecanoyl-[acp]. Dodecanoyl-[acyl-carrier protein] + Malonyl-[acyl-carrier protein] <=> 3-Oxotetradecanoyl-[acp] + CO2 + Acyl-carrier protein (R04726, EC 2.3.1.179, 2.3.1.41). Catalysed by 3-oxoacyl-[acyl-carrier-protein] synthase I: CI789_03040, CI789_12915; 3-oxoacyl-[acyl-carrier-protein] synthase II: fabF.
(22) 3-Oxotetradecanoyl-[acp] <=> (3R)-3-Hydroxytetradecanoyl-[acyl-carrier protein]. (3R)-3-Hydroxytetradecanoyl-[acyl-carrier protein] + NADP+ <=> 3-Oxotetradecanoyl-[acp] + NADPH + H+ (R04566, EC 1.1.1.100). Catalysed by 3-oxoacyl-[acyl-carrier protein] reductase: CI789_05500, CI789_05875, fabG, CI789_12910, CI789_21465, CI789_22805.
(23) (3R)-3-Hydroxytetradecanoyl-[acyl-carrier protein] <=> trans-Tetradec-2-enoyl-[acp]. (3R)-3-Hydroxytetradecanoyl-[acyl-carrier protein] <=> trans-Tetradec-2-enoyl-[acp] + H2O (R04568, EC 4.2.1.59). Catalysed by 3-hydroxyacyl-[acyl-carrier protein] dehydratase / trans-2-decenoyl-[acyl-carrier protein] isomerase: CI789_10935; 3-hydroxyacyl-[acyl-carrier-protein] dehydratase: fabZ.
(24) trans-Tetradec-2-enoyl-[acp] <=> Tetradecanoyl-[acp]. Tetradecanoyl-[acp] + NAD+ <=> trans-Tetradec-2-enoyl-[acp] + NADH + H+ (R04966, EC 1.3.1.9). Catalysed by enoyl-[acyl-carrier protein] reductase / trans-2-enoyl-CoA reductase (NAD+): CI789_08275.
(25) Tetradecanoyl-[acp] + Malonyl-[acyl-carrier protein] <=> 3-Oxohexadecanoyl-[acp]. Tetradecanoyl-[acp] + Malonyl-[acyl-carrier protein] <=> 3-Oxohexadecanoyl-[acp] + CO2 + Acyl-carrier protein (R04968, EC 2.3.1.179, 2.3.1.41). Catalysed by 3-oxoacyl-[acyl-carrier-protein] synthase I: CI789_03040, CI789_12915; 3-oxoacyl-[acyl-carrier-protein] synthase II: fabF.
(26) 3-Oxohexadecanoyl-[acp] <=> (3R)-3-Hydroxypalmitoyl-[acyl-carrier protein]. (3R)-3-Hydroxypalmitoyl-[acyl-carrier protein] + NADP+ <=> 3-Oxohexadecanoyl-[acp] + NADPH + H+ (R04543, EC 1.1.1.100). Catalysed by 3-oxoacyl-[acyl-carrier protein] reductase: CI789_05500, CI789_05875, fabG, CI789_12910, CI789_21465, CI789_22805.
(27) (3R)-3-Hydroxypalmitoyl-[acyl-carrier protein] <=> trans-Hexadec-2-enoyl-[acp]. (3R)-3-Hydroxypalmitoyl-[acyl-carrier protein] <=> trans-Hexadec-2-enoyl-[acp] + H2O (R04544, EC 4.2.1.59). Catalysed by 3-hydroxyacyl-[acyl-carrier protein] dehydratase / trans-2-decenoyl-[acyl-carrier protein] isomerase: CI789_10935; 3-hydroxyacyl-[acyl-carrier-protein] dehydratase: fabZ.
(28) trans-Hexadec-2-enoyl-[acp] <=> Hexadecanoyl-[acp]. Hexadecanoyl-[acp] + NAD+ <=> trans-Hexadec-2-enoyl-[acp] + NADH + H+ (R04969, EC 1.3.1.9). Catalysed by enoyl-[acyl-carrier protein] reductase / trans-2-enoyl-CoA reductase (NAD+): CI789_08275.

Reaction sequence 2 (genes listed for only part of it)
(1) Palmitoyl-CoA <=> trans-Hexadec-2-enoyl-CoA. Palmitoyl-CoA + FAD <=> trans-Hexadec-2-enoyl-CoA + FADH2 (R01279, EC 1.3.99.-). Catalysed by acyl-CoA dehydrogenase: fadE (CI789_14080).
(2) trans-Hexadec-2-enoyl-CoA <=> (S)-3-Hydroxyhexadecanoyl-CoA. (S)-3-Hydroxyhexadecanoyl-CoA <=> trans-Hexadec-2-enoyl-CoA + H2O (R04738, EC 4.2.1.17). Catalysed by 3-hydroxyacyl-CoA dehydrogenase / enoyl-CoA hydratase / 3-hydroxybutyryl-CoA epimerase: fadJ (CI789_02945); 3-hydroxyacyl-CoA dehydrogenase / enoyl-CoA hydratase / 3-hydroxybutyryl-CoA epimerase / enoyl-CoA isomerase: CI789_17465.
(3) (S)-3-Hydroxyhexadecanoyl-CoA <=> 3-Oxopalmitoyl-CoA. (S)-3-Hydroxyhexadecanoyl-CoA + NAD+ <=> 3-Oxopalmitoyl-CoA + NADH + H+ (R04737, EC 1.1.1.35). Catalysed by 3-hydroxyacyl-CoA dehydrogenase / enoyl-CoA hydratase / 3-hydroxybutyryl-CoA epimerase: fadJ; 3-hydroxyacyl-CoA dehydrogenase / enoyl-CoA hydratase / 3-hydroxybutyryl-CoA epimerase / enoyl-CoA isomerase: CI789_17465.
(4) 3-Oxopalmitoyl-CoA <=> Tetradecanoyl-CoA + Acetyl-CoA. Tetradecanoyl-CoA + Acetyl-CoA <=> CoA + 3-Oxopalmitoyl-CoA (R03991, EC 2.3.1.16). Catalysed by acetyl-CoA acyltransferase: CI789_02940, fadA (CI789_17470).
(5) Tetradecanoyl-CoA <=> trans-Tetradec-2-enoyl-CoA. Tetradecanoyl-CoA + FAD <=> trans-Tetradec-2-enoyl-CoA + FADH2 (R03990, EC 1.3.99.-). Catalysed by acyl-CoA dehydrogenase: fadE.
(6) trans-Tetradec-2-enoyl-CoA <=> (S)-3-Hydroxytetradecanoyl-CoA. (S)-3-Hydroxytetradecanoyl-CoA <=> trans-Tetradec-2-enoyl-CoA + H2O (R04740, EC 4.2.1.17). Catalysed by 3-hydroxyacyl-CoA dehydrogenase / enoyl-CoA hydratase / 3-hydroxybutyryl-CoA epimerase: fadJ; 3-hydroxyacyl-CoA dehydrogenase / enoyl-CoA hydratase / 3-hydroxybutyryl-CoA epimerase / enoyl-CoA isomerase: CI789_17465.
(7) (S)-3-Hydroxytetradecanoyl-CoA <=> 3-Oxotetradecanoyl-CoA. (S)-3-Hydroxytetradecanoyl-CoA + NAD+ <=> 3-Oxotetradecanoyl-CoA + NADH (R04739, EC 1.1.1.35). Catalysed by 3-hydroxyacyl-CoA dehydrogenase / enoyl-CoA hydratase / 3-hydroxybutyryl-CoA epimerase: fadJ; 3-hydroxyacyl-CoA dehydrogenase / enoyl-CoA hydratase / 3-hydroxybutyryl-CoA epimerase / enoyl-CoA isomerase: CI789_17465.
(8) 3-Oxotetradecanoyl-CoA <=> Lauroyl-CoA + Acetyl-CoA. Lauroyl-CoA + Acetyl-CoA <=> CoA + 3-Oxotetradecanoyl-CoA (R03858, EC 2.3.1.16). Catalysed by acetyl-CoA acyltransferase: CI789_02940, fadA.
(9) Lauroyl-CoA <=> 2-trans-Dodecenoyl-CoA. Lauroyl-CoA + FAD <=> 2-trans-Dodecenoyl-CoA + FADH2 (R03857, EC 1.3.99.-). Catalysed by acyl-CoA dehydrogenase: fadE.
(10) 2-trans-Dodecenoyl-CoA <=> (S)-3-Hydroxydodecanoyl-CoA. (S)-3-Hydroxydodecanoyl-CoA <=> 2-trans-Dodecenoyl-CoA + H2O (R04170, EC 4.2.1.17). Catalysed by 3-hydroxyacyl-CoA dehydrogenase / enoyl-CoA hydratase / 3-hydroxybutyryl-CoA epimerase: fadJ; 3-hydroxyacyl-CoA dehydrogenase / enoyl-CoA hydratase / 3-hydroxybutyryl-CoA epimerase / enoyl-CoA isomerase: CI789_17465.
(11) (S)-3-Hydroxydodecanoyl-CoA <=> 3-Oxododecanoyl-CoA. (S)-3-Hydroxydodecanoyl-CoA + NAD+ <=> 3-Oxododecanoyl-CoA + NADH + H+ (R04741, EC 1.1.1.35). Catalysed by 3-hydroxyacyl-CoA dehydrogenase / enoyl-CoA hydratase / 3-hydroxybutyryl-CoA epimerase: fadJ; 3-hydroxyacyl-CoA dehydrogenase / enoyl-CoA hydratase / 3-hydroxybutyryl-CoA epimerase / enoyl-CoA isomerase: CI789_17465.
(12) 3-Oxododecanoyl-CoA <=> Decanoyl-CoA + Acetyl-CoA. Decanoyl-CoA + Acetyl-CoA <=> CoA + 3-Oxododecanoyl-CoA (R04742, EC 2.3.1.16). Catalysed by acetyl-CoA acyltransferase: CI789_02940, fadA.
(13) Decanoyl-CoA <=> trans-Dec-2-enoyl-CoA. Decanoyl-CoA + FAD <=> trans-Dec-2-enoyl-CoA + FADH2 (R04754, EC 1.3.99.-). Catalysed by acyl-CoA dehydrogenase: fadE.
(14) trans-Dec-2-enoyl-CoA <=> (S)-Hydroxydecanoyl-CoA. (S)-Hydroxydecanoyl-CoA <=> trans-Dec-2-enoyl-CoA + H2O (R04744, EC 4.2.1.17). Catalysed by 3-hydroxyacyl-CoA dehydrogenase / enoyl-CoA hydratase / 3-hydroxybutyryl-CoA epimerase: fadJ; 3-hydroxyacyl-CoA dehydrogenase / enoyl-CoA hydratase / 3-hydroxybutyryl-CoA epimerase / enoyl-CoA isomerase: CI789_17465.
(15) (S)-Hydroxydecanoyl-CoA <=> 3-Oxodecanoyl-CoA. Reaction R04743. No gene is listed for this step.
(16) 3-Oxodecanoyl-CoA <=> Octanoyl-CoA + Acetyl-CoA. Octanoyl-CoA + Acetyl-CoA <=> CoA + 3-Oxodecanoyl-CoA (R03778, EC 2.3.1.16). Catalysed by acetyl-CoA acyltransferase: CI789_02940, fadA.
(17) Octanoyl-CoA <=> trans-Oct-2-enoyl-CoA. Octanoyl-CoA + FAD <=> trans-Oct-2-enoyl-CoA + FADH2 (R03777, EC 1.3.99.-). Catalysed by acyl-CoA dehydrogenase: fadE.
(18) trans-Oct-2-enoyl-CoA <=> (S)-3-Hydroxyoctanoyl-CoA. (S)-3-Hydroxyoctanoyl-CoA <=> trans-Oct-2-enoyl-CoA + H2O (R04746, EC 4.2.1.17). Catalysed by 3-hydroxyacyl-CoA dehydrogenase / enoyl-CoA hydratase / 3-hydroxybutyryl-CoA epimerase: fadJ; 3-hydroxyacyl-CoA dehydrogenase / enoyl-CoA hydratase / 3-hydroxybutyryl-CoA epimerase / enoyl-CoA isomerase: CI789_17465.
(19) (S)-3-Hydroxyoctanoyl-CoA <=> 3-Oxooctanoyl-CoA. (S)-3-Hydroxyoctanoyl-CoA + NAD+ <=> 3-Oxooctanoyl-CoA + NADH + H+ (R04745, EC 1.1.1.35). Catalysed by 3-hydroxyacyl-CoA dehydrogenase / enoyl-CoA hydratase / 3-hydroxybutyryl-CoA epimerase: fadJ; 3-hydroxyacyl-CoA dehydrogenase / enoyl-CoA hydratase / 3-hydroxybutyryl-CoA epimerase / enoyl-CoA isomerase: CI789_17465.
(20) 3-Oxooctanoyl-CoA <=> Hexanoyl-CoA + Acetyl-CoA. Hexanoyl-CoA + Acetyl-CoA <=> CoA + 3-Oxooctanoyl-CoA (R04747, EC 2.3.1.16). Catalysed by acetyl-CoA acyltransferase: CI789_02940, fadA.
(21) Hexanoyl-CoA <=> trans-Hex-2-enoyl-CoA. Hexanoyl-CoA + FAD <=> trans-Hex-2-enoyl-CoA + FADH2 (R04751, EC 1.3.99.-). Catalysed by acyl-CoA dehydrogenase: fadE.
(22) trans-Hex-2-enoyl-CoA <=> (S)-Hydroxyhexanoyl-CoA. (S)-Hydroxyhexanoyl-CoA <=> trans-Hex-2-enoyl-CoA + H2O (R04749, EC 4.2.1.17). Catalysed by 3-hydroxyacyl-CoA dehydrogenase / enoyl-CoA hydratase / 3-hydroxybutyryl-CoA epimerase: fadJ; 3-hydroxyacyl-CoA dehydrogenase / enoyl-CoA hydratase / 3-hydroxybutyryl-CoA epimerase / enoyl-CoA isomerase: CI789_17465.
(23) (S)-Hydroxyhexanoyl-CoA <=> 3-Oxohexanoyl-CoA. (S)-Hydroxyhexanoyl-CoA + NAD+ <=> 3-Oxohexanoyl-CoA + NADH + H+ (R04748, EC 1.1.1.35). Catalysed by 3-hydroxyacyl-CoA dehydrogenase / enoyl-CoA hydratase / 3-hydroxybutyryl-CoA epimerase: fadJ; 3-hydroxyacyl-CoA dehydrogenase / enoyl-CoA hydratase / 3-hydroxybutyryl-CoA epimerase / enoyl-CoA isomerase: CI789_17465.
(24) 3-Oxohexanoyl-CoA <=> Butanoyl-CoA + Acetyl-CoA. Acetyl-CoA + Butanoyl-CoA <=> CoA + 3-Oxohexanoyl-CoA (R01177, EC 2.3.1.16, 2.3.1.9). Catalysed by acetyl-CoA C-acetyltransferase: CI789_14670, CI789_18380; acetyl-CoA acyltransferase: CI789_02940, fadA.
(25) Butanoyl-CoA <=> Crotonoyl-CoA. Butanoyl-CoA + FAD <=> FADH2 + Crotonoyl-CoA (R01175, EC 1.3.99.-). Catalysed by acyl-CoA dehydrogenase: fadE.
(26) Crotonoyl-CoA <=> (S)-3-Hydroxybutanoyl-CoA. (S)-3-Hydroxybutanoyl-CoA <=> Crotonoyl-CoA + H2O (R03026, EC 4.2.1.17). Catalysed by 3-hydroxyacyl-CoA dehydrogenase / enoyl-CoA hydratase / 3-hydroxybutyryl-CoA epimerase: fadJ; 3-hydroxyacyl-CoA dehydrogenase / enoyl-CoA hydratase / 3-hydroxybutyryl-CoA epimerase / enoyl-CoA isomerase: CI789_17465.
(27) (S)-3-Hydroxybutanoyl-CoA <=> Acetoacetyl-CoA. (S)-3-Hydroxybutanoyl-CoA + NAD+ <=> Acetoacetyl-CoA + NADH + H+ (R01975, EC 1.1.1.35). Catalysed by 3-hydroxyacyl-CoA dehydrogenase / enoyl-CoA hydratase / 3-hydroxybutyryl-CoA epimerase: fadJ; 3-hydroxyacyl-CoA dehydrogenase / enoyl-CoA hydratase / 3-hydroxybutyryl-CoA epimerase / enoyl-CoA isomerase: CI789_17465.
(28) Acetoacetyl-CoA <=> Acetyl-CoA. 2 Acetyl-CoA <=> CoA + Acetoacetyl-CoA (R00238, EC 2.3.1.16, 2.3.1.9). Catalysed by acetyl-CoA C-acetyltransferase: CI789_14670, CI789_18380; acetyl-CoA acyltransferase: CI789_02940, fadA.

Reaction sequence 3 (genes listed for only part of it)
(1) GTP <=> Formamidopyrimidine nucleoside triphosphate. GTP + H2O <=> Formamidopyrimidine nucleoside triphosphate (R00428, EC 3.5.4.16). Catalysed by GTP cyclohydrolase IA: CI789_03740.
(2) Formamidopyrimidine nucleoside triphosphate <=> 2,5-Diaminopyrimidine nucleoside triphosphate. Formamidopyrimidine nucleoside triphosphate + H2O <=> 2,5-Diaminopyrimidine nucleoside triphosphate + Formate (R05046, EC 3.5.4.16). Catalysed by GTP cyclohydrolase IA: CI789_03740.
(3) 2,5-Diaminopyrimidine nucleoside triphosphate <=> 2,5-Diamino-6-(5'-triphosphoryl-3',4'-trihydroxy-2'-oxopentyl)-amino-4-oxopyrimidine (R05048, EC 3.5.4.16). Catalysed by GTP cyclohydrolase IA: CI789_03740.
(4) 2,5-Diamino-6-(5'-triphosphoryl-3',4'-trihydroxy-2'-oxopentyl)-amino-4-oxopyrimidine <=> 7,8-Dihydroneopterin 3'-triphosphate. 7,8-Dihydroneopterin 3'-triphosphate + H2O <=> 2,5-Diamino-6-(5'-triphosphoryl-3',4'-trihydroxy-2'-oxopentyl)-amino-4-oxopyrimidine (R04639, EC 3.5.4.16). Catalysed by GTP cyclohydrolase IA: CI789_03740.
(5) 7,8-Dihydroneopterin 3'-triphosphate <=> Dihydroneopterin phosphate. 7,8-Dihydroneopterin 3'-triphosphate + H2O <=> Dihydroneopterin phosphate + Diphosphate (R04638, EC 3.6.1.67). Catalysed by dihydroneopterin triphosphate diphosphatase: CI789_06520.
(6) Dihydroneopterin phosphate <=> 7,8-Dihydroneopterin. Reaction R04621. No gene is listed for this step.
- Alternative to steps 5-6: 7,8-Dihydroneopterin 3'-triphosphate <=> 7,8-Dihydroneopterin. 7,8-Dihydroneopterin 3'-triphosphate + 3 H2O <=> 7,8-Dihydroneopterin + 3 Orthophosphate (R04620, EC 3.1.3.1). Catalysed by alkaline phosphatase: CI789_06255.
(7) 7,8-Dihydroneopterin <=> 6-(Hydroxymethyl)-7,8-dihydropterin. 7,8-Dihydroneopterin <=> Glycolaldehyde + 6-(Hydroxymethyl)-7,8-dihydropterin (R03504, EC 4.1.2.25). Catalysed by 7,8-dihydroneopterin aldolase/epimerase/oxygenase: folB (CI789_21685).
(8) 6-(Hydroxymethyl)-7,8-dihydropterin <=> 6-Hydroxymethyl-7,8-dihydropterin diphosphate. ATP + 6-(Hydroxymethyl)-7,8-dihydropterin <=> AMP + 6-Hydroxymethyl-7,8-dihydropterin diphosphate (R03503, EC 2.7.6.3). Catalysed by 2-amino-4-hydroxy-6-hydroxymethyldihydropteridine diphosphokinase: folK (CI789_14580).
(9) From the product of step 7: 6-(Hydroxymethyl)-7,8-dihydropterin <=> Dihydropteroate. 6-(Hydroxymethyl)-7,8-dihydropterin + 4-Aminobenzoate <=> Dihydropteroate + H2O (R03066, EC 2.5.1.15). Catalysed by dihydropteroate synthase: CI789_21140.
(10) From the product of step 8: 6-Hydroxymethyl-7,8-dihydropterin diphosphate <=> Dihydropteroate. 6-Hydroxymethyl-7,8-dihydropterin diphosphate + 4-Aminobenzoate <=> Diphosphate + Dihydropteroate (R03067, EC 2.5.1.15). Catalysed by dihydropteroate synthase: CI789_21140.
(11) Dihydropteroate <=> Dihydrofolate. ATP + Dihydropteroate + L-Glutamate <=> ADP + Orthophosphate + Dihydrofolate (R02237, EC 6.3.2.12, 6.3.2.17). Catalysed by dihydrofolate synthase / folylpolyglutamate synthase: CI789_03190.
(12) Dihydrofolate <=> Tetrahydrofolate. Tetrahydrofolate + NAD+ <=> Dihydrofolate + NADH + H+ (R00936, EC 1.5.1.3). Catalysed by dihydrofolate reductase: folA (CI789_15055). Alternatively: Tetrahydrofolate + NADP+ <=> Dihydrofolate + NADPH + H+ (R00939, EC 1.5.1.3). Catalysed by dihydrofolate reductase: folA.

Reaction sequence 4
(1) Acetyl-CoA + Oxaloacetate <=> Citrate. Citrate + CoA <=> Acetyl-CoA + H2O + Oxaloacetate (R00351, EC 2.3.3.1). Catalysed by citrate synthase: CI789_12350.
(2) Citrate <=> Isocitrate. Citrate <=> cis-Aconitate + H2O (R01325, EC 4.2.1.3). Catalysed by aconitate hydratase: acnA (CI789_07370); aconitate hydratase 2 / 2-methylisocitrate dehydratase: acnB (CI789_14650). Then: Isocitrate <=> cis-Aconitate + H2O (R01900, EC 4.2.1.3). Catalysed by aconitate hydratase: acnA; aconitate hydratase 2 / 2-methylisocitrate dehydratase: acnB. Alternatively: Citrate <=> Isocitrate (R01324, EC 4.2.1.3). Catalysed by aconitate hydratase: acnA; aconitate hydratase 2 / 2-methylisocitrate dehydratase: acnB.
(3) Isocitrate <=> 2-Oxoglutarate. Isocitrate + NADP+ <=> Oxalosuccinate + NADPH + H+ (R01899, EC 1.1.1.42). Catalysed by isocitrate dehydrogenase: CI789_09995. Then: Oxalosuccinate <=> 2-Oxoglutarate + CO2 (R00268, EC 1.1.1.42). Catalysed by isocitrate dehydrogenase: CI789_09995. Alternatively: Isocitrate + NADP+ <=> 2-Oxoglutarate + CO2 + NADPH + H+ (R00267, EC 1.1.1.42). Catalysed by isocitrate dehydrogenase: CI789_09995.
(4) 2-Oxoglutarate + Enzyme N6-(lipoyl)lysine => [Dihydrolipoyllysine-residue succinyltransferase] S-succinyldihydrolipoyllysine. 2-Oxoglutarate + Thiamin diphosphate <=> 3-Carboxy-1-hydroxypropyl-ThPP + CO2 (R00621, EC 1.2.4.2). Catalysed by 2-oxoglutarate dehydrogenase E1 component: sucA (CI789_12325). Then: 3-Carboxy-1-hydroxypropyl-ThPP + Enzyme N6-(lipoyl)lysine <=> [Dihydrolipoyllysine-residue succinyltransferase] S-succinyldihydrolipoyllysine + Thiamin diphosphate (R03316, EC 1.2.4.2). Catalysed by 2-oxoglutarate dehydrogenase E1 component: sucA. Alternatively: 2-Oxoglutarate + Enzyme N6-(lipoyl)lysine <=> [Dihydrolipoyllysine-residue succinyltransferase] S-succinyldihydrolipoyllysine + CO2 (R01700, EC 1.2.4.2). Catalysed by 2-oxoglutarate dehydrogenase E1 component: sucA.
(5) [Dihydrolipoyllysine-residue succinyltransferase] S-succinyldihydrolipoyllysine => Succinyl-CoA + Enzyme N6-(dihydrolipoyl)lysine. Succinyl-CoA + Enzyme N6-(dihydrolipoyl)lysine <=> CoA + [Dihydrolipoyllysine-residue succinyltransferase] S-succinyldihydrolipoyllysine (R02570, EC 2.3.1.61). Catalysed by 2-oxoglutarate dehydrogenase E2 component (dihydrolipoamide succinyltransferase): CI789_12320.
(6) Enzyme N6-(dihydrolipoyl)lysine <=> Enzyme N6-(lipoyl)lysine. Enzyme N6-(dihydrolipoyl)lysine + NAD+ <=> Enzyme N6-(lipoyl)lysine + NADH + H+ (R07618, EC 1.8.1.4). Catalysed by dihydrolipoyl dehydrogenase: lpdA (CI789_14710).
(7) Succinyl-CoA <=> Succinate. ATP + Succinate + CoA <=> ADP + Orthophosphate + Succinyl-CoA (R00405, EC 6.2.1.5). Catalysed by succinyl-CoA synthetase alpha subunit: CI789_12310; succinyl-CoA synthetase beta subunit: CI789_12315.
(8) Succinate <=> Fumarate. Quinone + Succinate <=> Hydroquinone + Fumarate (R02164, EC 1.3.5.1). Catalysed by succinate dehydrogenase flavoprotein subunit: CI789_12335; succinate dehydrogenase iron-sulfur subunit: sdhB (CI789_12330); succinate dehydrogenase cytochrome b subunit: CI789_12345; succinate dehydrogenase membrane anchor subunit: sdhD (CI789_12340); succinate dehydrogenase flavoprotein subunit: CI789_16235; succinate dehydrogenase iron-sulfur subunit: CI789_16240; succinate dehydrogenase subunit C: CI789_16245; succinate dehydrogenase subunit D: CI789_16250.
(9) Fumarate <=> (S)-Malate. (S)-Malate <=> Fumarate + H2O (R01082, EC 4.2.1.2). Catalysed by fumarate hydratase, class I: CI789_09705.
(10) (S)-Malate <=> Oxaloacetate. (S)-Malate + NAD+ <=> Oxaloacetate + NADH + H+ (R00342, EC 1.1.1.37). Catalysed by malate dehydrogenase: CI789_20895. Alternatively: (S)-Malate + Quinone <=> Oxaloacetate + Hydroquinone (R00361, EC 1.1.5.4). Catalysed by malate dehydrogenase (quinone): mqo (CI789_07810), mqo (CI789_18075).

Reaction sequence 5
(1) 5-Phospho-alpha-D-ribose 1-diphosphate + L-Glutamine <=> 5-Phosphoribosylamine. 5-Phosphoribosylamine + Diphosphate + L-Glutamate <=> L-Glutamine + 5-Phospho-alpha-D-ribose 1-diphosphate + H2O (R01072, EC 2.4.2.14). Catalysed by amidophosphoribosyltransferase: CI789_03205.
(2) 5-Phosphoribosylamine <=> 5'-Phosphoribosylglycinamide. ATP + 5-Phosphoribosylamine + Glycine <=> ADP + Orthophosphate + 5'-Phosphoribosylglycinamide (R04144, EC 6.3.4.13). Catalysed by phosphoribosylamine---glycine ligase: CI789_17255.
(3) 5'-Phosphoribosylglycinamide <=> 5'-Phosphoribosyl-N-formylglycinamide. 10-Formyltetrahydrofolate + 5'-Phosphoribosylglycinamide <=> Tetrahydrofolate + 5'-Phosphoribosyl-N-formylglycinamide (R04325, EC 2.1.2.2). Catalysed by phosphoribosylglycinamide formyltransferase 1: CI789_01655, purN (CI789_05335). Alternatively: Formate + ATP + 5'-Phosphoribosylglycinamide <=> ADP + Orthophosphate + 5'-Phosphoribosyl-N-formylglycinamide (R06974, EC 6.3.1.21). Catalysed by phosphoribosylglycinamide formyltransferase 2: CI789_06625.
(4) 5'-Phosphoribosyl-N-formylglycinamide <=> 2-(Formamido)-N1-(5'-phosphoribosyl)acetamidine. ATP + 5'-Phosphoribosyl-N-formylglycinamide + L-Glutamine + H2O <=> ADP + Orthophosphate + 2-(Formamido)-N1-(5'-phosphoribosyl)acetamidine + L-Glutamate (R04463, EC 6.3.5.3). Catalysed by phosphoribosylformylglycinamidine synthase: CI789_01365.
(5) 2-(Formamido)-N1-(5'-phosphoribosyl)acetamidine <=> Aminoimidazole ribotide. ATP + 2-(Formamido)-N1-(5'-phosphoribosyl)acetamidine <=> ADP + Orthophosphate + Aminoimidazole ribotide (R04208, EC 6.3.3.1). Catalysed by phosphoribosylformylglycinamidine cyclo-ligase: CI789_01660.
(6) Aminoimidazole ribotide <=> 5-Carboxyamino-1-(5-phospho-D-ribosyl)imidazole. ATP + Aminoimidazole ribotide + HCO3- <=> ADP + Orthophosphate + 5-Carboxyamino-1-(5-phospho-D-ribosyl)imidazole (R07404, EC 6.3.4.18). Catalysed by 5-(carboxyamino)imidazole ribonucleotide synthase: CI789_13135.
(7) 5-Carboxyamino-1-(5-phospho-D-ribosyl)imidazole <=> 1-(5-Phospho-D-ribosyl)-5-amino-4-imidazolecarboxylate (R07405, EC 5.4.99.18). Catalysed by 5-(carboxyamino)imidazole ribonucleotide mutase: purE (CI789_13130).
(8) 1-(5-Phospho-D-ribosyl)-5-amino-4-imidazolecarboxylate <=> 1-(5'-Phosphoribosyl)-5-amino-4-(N-succinocarboxamide)-imidazole. ATP + 1-(5-Phospho-D-ribosyl)-5-amino-4-imidazolecarboxylate + L-Aspartate <=> ADP + Orthophosphate + 1-(5'-Phosphoribosyl)-5-amino-4-(N-succinocarboxamide)-imidazole (R04591, EC 6.3.2.6). Catalysed by phosphoribosylaminoimidazole-succinocarboxamide synthase: CI789_01725.
(9) 1-(5'-Phosphoribosyl)-5-amino-4-(N-succinocarboxamide)-imidazole <=> 1-(5'-Phosphoribosyl)-5-amino-4-imidazolecarboxamide. 1-(5'-Phosphoribosyl)-5-amino-4-(N-succinocarboxamide)-imidazole <=> Fumarate + 1-(5'-Phosphoribosyl)-5-amino-4-imidazolecarboxamide (R04559, EC 4.3.2.2). Catalysed by adenylosuccinate lyase: CI789_10020.
(10) 1-(5'-Phosphoribosyl)-5-amino-4-imidazolecarboxamide <=> 1-(5'-Phosphoribosyl)-5-formamido-4-imidazolecarboxamide. 10-Formyltetrahydrofolate + 1-(5'-Phosphoribosyl)-5-amino-4-imidazolecarboxamide <=> Tetrahydrofolate + 1-(5'-Phosphoribosyl)-5-formamido-4-imidazolecarboxamide (R04560, EC 2.1.2.3). Catalysed by phosphoribosylaminoimidazolecarboxamide formyltransferase / IMP cyclohydrolase: purH (CI789_17250).
(11) 1-(5'-Phosphoribosyl)-5-formamido-4-imidazolecarboxamide <=> IMP. IMP + H2O <=> 1-(5'-Phosphoribosyl)-5-formamido-4-imidazolecarboxamide (R01127, EC 3.5.4.10). Catalysed by phosphoribosylaminoimidazolecarboxamide formyltransferase / IMP cyclohydrolase: purH.

Reaction sequence 6
(1) L-Methionine <=> S-Adenosyl-L-methionine. Orthophosphate + Diphosphate + S-Adenosyl-L-methionine <=> ATP + L-Methionine + H2O (R00177, EC 2.5.1.6). Catalysed by S-adenosylmethionine synthetase: metK (CI789_00020).
(2) S-Adenosyl-L-methionine <=> S-Adenosylmethioninamine. S-Adenosyl-L-methionine + H+ <=> S-Adenosylmethioninamine + CO2 (R00178, EC 4.1.1.50). Catalysed by S-adenosylmethionine decarboxylase: CI789_14640.
(3) S-Adenosylmethioninamine <=> 5'-Methylthioadenosine. S-Adenosylmethioninamine + Putrescine <=> 5'-Methylthioadenosine + Spermidine (R01920, EC 2.5.1.16). Catalysed by spermidine synthase: CI789_14635.
(4) 5'-Methylthioadenosine <=> 5-Methylthio-D-ribose. 5'-Methylthioadenosine + H2O <=> Adenine + 5-Methylthio-D-ribose (R01401, EC 3.2.2.9). Catalysed by adenosylhomocysteine nucleosidase: mtnN (CI789_14495).
(5) 5-Methylthio-D-ribose <=> S-Methyl-5-thio-D-ribose 1-phosphate. ATP + 5-Methylthio-D-ribose <=> ADP + S-Methyl-5-thio-D-ribose 1-phosphate (R04143, EC 2.7.1.100). Catalysed by 5-methylthioribose kinase: CI789_14085.
- Alternative to steps 4-5: 5'-Methylthioadenosine <=> S-Methyl-5-thio-D-ribose 1-phosphate. 5'-Methylthioadenosine + Orthophosphate <=> Adenine + S-Methyl-5-thio-D-ribose 1-phosphate (R01402, EC 2.4.2.28). Catalysed by purine-nucleoside/S-methyl-5'-thioadenosine phosphorylase / adenosine deaminase: CI789_00995, CI789_15755.
(6) S-Methyl-5-thio-D-ribose 1-phosphate <=> S-Methyl-5-thio-D-ribulose 1-phosphate (R04420, EC 5.3.1.23). Catalysed by methylthioribose-1-phosphate isomerase: mtnA (CI789_14090).

This pathway is Metabolic pathways - Erwinia persicina.
KEGG pathway epe01100
Class: Pathway map
